Cardiolipin Biosynthesis CL(18:4(6Z,9Z,12Z,15Z)/20:2(11Z,14Z)/22:5(4Z,7Z,10Z,13Z,16Z)/20:3(11Z,14Z,17Z)) (SMP0246575)

Organism: Homo sapiens
Category: Metabolite Pathway / Metabolic

Summary
Cardiolipin (CL) is an important component of the inner mitochondrial membrane where it constitutes about 20% of the total lipid composition. It is essential for the optimal function of numerous enzymes that are involved in mitochondrial energy metabolism (Wikipedia). Cardiolipin biosynthesis occurs mainly in the mitochondria, but there also exists an alternative synthesis route for CDP-diacylglycerol that takes place in the endoplasmic reticulum. This second route may supplement this pathway. All membrane-localized enzymes are coloured dark green in the image. First, dihydroxyacetone phosphate (or glycerone phosphate) from glycolysis is used by the cytosolic enzyme glycerol-3-phosphate dehydrogenase [NAD(+)] to synthesize sn-glycerol 3-phosphate. Second, the mitochondrial outer membrane enzyme glycerol-3-phosphate acyltransferase esterifies an acyl-group to the sn-1 position of sn-glycerol 3-phosphate to form 1-acyl-sn-glycerol 3-phosphate (lysophosphatidic acid or LPA). Third, the enzyme 1-acyl-sn-glycerol-3-phosphate acyltransferase converts LPA into phosphatidic acid (PA or 1,2-diacyl-sn-glycerol 3-phosphate) by esterifying an acyl-group to the sn-2 position of the glycerol backbone. PA is then transferred to the inner mitochondrial membrane to continue cardiolipin synthesis. Fourth, magnesium-dependent phosphatidate cytidylyltransferase catalyzes the conversion of PA into CDP-diacylglycerol. Fifth, CDP-diacylglycerol--glycerol-3-phosphate 3-phosphatidyltransferase synthesizes phosphatidylglycerophosphate (PGP). Sixth, phosphatidylglycerophosphatase and protein-tyrosine phosphatase dephosphorylates PGP to form phosphatidylglycerol (PG). Last, cardiolipin synthase catalyzes the synthesis of cardiolipin by transferring a phosphatidyl group from a second CDP-diacylglycerol to PG. It requires a divalent metal cation cofactor.

Reactions among these elements
1. Dihydroxyacetone phosphate + NADH => Glycerol 3-phosphate + NAD; catalysed by Glycerol-3-phosphate dehydrogenase [NAD(+)], cytoplasmic (GPD1)
2. Stearidonoyl-CoA + Glycerol 3-phosphate => Coenzyme A + LysoPA(18:4(6Z,9Z,12Z,15Z)/0:0); catalysed by Glycerol-3-phosphate acyltransferase (GPAM)
3. LysoPA(18:4(6Z,9Z,12Z,15Z)/0:0) + Eicosadienoyl-CoA => Coenzyme A + PA(18:4(6Z,9Z,12Z,15Z)/20:2(11Z,14Z)); catalysed by 1-Acyl-sn-glycerol-3-phosphate acyltransferase epsilon

Proteins
Glycerol-3-phosphate dehydrogenase [NAD(+)], cytoplasmic (GPD1, P21695); 1-Acyl-sn-glycerol-3-phosphate acyltransferase epsilon (AGPAT5, Q9NUQ2); Phosphatidate cytidylyltransferase 2 (CDS2, O95674); CDP-diacylglycerol--glycerol-3-phosphate 3-phosphatidyltransferase, mitochondrial (PGS1, Q32NB8); Phosphatidylglycerophosphatase and protein-tyrosine phosphatase 1 (PTPMT1, Q8WUK0); Cardiolipin synthase (CRLS1, Q9UJA2); Glycerol-3-phosphate acyltransferase

Genes in the diagram
GPAM

Metabolites
Coenzyme A; Cytidine monophosphate; Cytidine triphosphate; Dihydroxyacetone phosphate; Eicosadienoyl-CoA; Glycerol 3-phosphate; Hydrogen Ion; LysoPA(18:4(6Z,9Z,12Z,15Z)/0:0); NAD; NADH; PA(18:4(6Z,9Z,12Z,15Z)/20:2(11Z,14Z)); PG(16:0/16:0); Phosphate; Pyrophosphate; Stearidonoyl-CoA; Water

References
PMID 16678169, PMID 21173190, PMID 22409430, PMID 16460752, PMID 24549054, PMID 7772607, PMID 14702039, PMID 17974005